Cardiolipin Biosynthesis CL(11:0/a-17:0/18:0/19:0) (SMP0186402)

Organism: Homo sapiens
Category: Metabolite Pathway / Metabolic

Summary
Cardiolipin (CL) is an important component of the inner mitochondrial membrane where it constitutes about 20% of the total lipid composition. It is essential for the optimal function of numerous enzymes that are involved in mitochondrial energy metabolism (Wikipedia). Cardiolipin biosynthesis occurs mainly in the mitochondria, but there also exists an alternative synthesis route for CDP-diacylglycerol that takes place in the endoplasmic reticulum. This second route may supplement this pathway. All membrane-localized enzymes are coloured dark green in the image. First, dihydroxyacetone phosphate (or glycerone phosphate) from glycolysis is used by the cytosolic enzyme glycerol-3-phosphate dehydrogenase [NAD(+)] to synthesize sn-glycerol 3-phosphate. Second, the mitochondrial outer membrane enzyme glycerol-3-phosphate acyltransferase esterifies an acyl-group to the sn-1 position of sn-glycerol 3-phosphate to form 1-acyl-sn-glycerol 3-phosphate (lysophosphatidic acid or LPA). Third, the enzyme 1-acyl-sn-glycerol-3-phosphate acyltransferase converts LPA into phosphatidic acid (PA or 1,2-diacyl-sn-glycerol 3-phosphate) by esterifying an acyl-group to the sn-2 position of the glycerol backbone. PA is then transferred to the inner mitochondrial membrane to continue cardiolipin synthesis. Fourth, magnesium-dependent phosphatidate cytidylyltransferase catalyzes the conversion of PA into CDP-diacylglycerol. Fifth, CDP-diacylglycerol--glycerol-3-phosphate 3-phosphatidyltransferase synthesizes phosphatidylglycerophosphate (PGP). Sixth, phosphatidylglycerophosphatase and protein-tyrosine phosphatase dephosphorylates PGP to form phosphatidylglycerol (PG). Last, cardiolipin synthase catalyzes the synthesis of cardiolipin by transferring a phosphatidyl group from a second CDP-diacylglycerol to PG. It requires a divalent metal cation cofactor.

References
PMID 16678169, PMID 21173190, PMID 22409430, PMID 18238778, PMID 16460752, PMID 24549054, PMID 7772607, PMID 14702039, PMID 17974005